YL2 (AGStecher/OMM12-Resource): pyridine nucleotide cycling (plants)
Organism: Bifidobacterium animalis
10 reactions and 6 genes.

- H2O + NAD -> 2 H+ + AMP + Nicotinamide ribonucleotide in the cytosol. NAD+ phosphohydrolase (EC 3.6.1.9, 3.6.1.19), encoded by QQQ90769_1 or QQQ91076_1.
- ATP + Nicotinamide ribonucleotide <-> NAD + PPi in the cytosol. ATP:nicotinamide-nucleotide adenylyltransferase (EC 2.7.7.18), encoded by QQQ90241_1.
- H2O + Uridine <-> Uracil + D-Ribose in the cytosol. Uridine ribohydrolase (EC 3.2.2.3), encoded by QQQ89831_1.
- H2O + Uridine <-> Uracil + beta-D-Ribofuranose in the cytosol. Uridine ribohydrolase (EC 3.2.2.3), encoded by QQQ89831_1.
- PRPP + Niacin -> PPi + Nicotinate ribonucleotide in the cytosol. Nicotinate D-ribonucleotide:diphosphate phosphoribosyltransferase (EC 6.3.4.21, 2.4.2.11), encoded by QQQ90644_1.
- ATP + Nicotinate ribonucleotide <-> PPi + Deamido-NAD in the cytosol. ATP:nicotinamide-nucleotide adenylyltransferase (EC 2.7.7.18), encoded by QQQ90241_1.
- ATP + NH3 + Deamido-NAD -> 2 H+ + NAD + AMP + PPi in the cytosol. deamido-NAD+:ammonia ligase (AMP-forming) (EC 6.3.5.1), encoded by QQQ89971_1.
- H2O + ATP + L-Glutamine + Deamido-NAD -> 2 H+ + NAD + L-Glutamate + AMP + PPi in the cytosol. Deamido-NAD+:L-glutamine amido-ligase (AMP-forming) (EC 6.3.5.1), encoded by QQQ89971_1.
- H2O + Deamido-NAD -> 2 H+ + AMP + Nicotinate ribonucleotide in the cytosol. Deamino-NAD+ nucleotidohydrolase (EC 3.6.1.9, 3.6.1.19), encoded by QQQ90769_1 or QQQ91076_1.
- H2O + ATP + PRPP + Niacin -> H+ + ADP + Phosphate + PPi + Nicotinate ribonucleotide in the cytosol. nicotinic acid mononucleotide pyrophosphorylase (EC 6.3.4.21, 2.4.2.11), encoded by QQQ90644_1.

Genes: QQQ90769_1, QQQ91076_1, QQQ90241_1, QQQ89971_1, QQQ89831_1, QQQ90644_1